Folate Metabolism in Vibrio cholerae O1 biovar El Tor str. N16961
Subsystem of No description (dengxiao01/model_contorl), a genome-scale metabolic model of Vibrio cholerae O1 biovar El Tor str. N16961. It holds 3 reactions and 2 genes.
The model file names no subsystems; reactions are grouped by the subsystem or pathway that their identifiers have in BiGG, VMH, KEGG or MetaCyc, so a group may be only a fragment of its pathway.

1. mnxr188454, EC 1.5.1.15, 3.5.4.9
   (6S)-10-formyltetrahydrofolate + H(+) <-> 5,10-methenyltetrahydrofolate + H2O  (generic compartment 1)
   Genes: folD;VC_1942

2. mnxr188456, EC 1.5.1.15, 1.5.1.5
   (6R)-5,10-methylene-5,6,7,8-tetrahydrofolate + NADP(+) <-> 5,10-methenyltetrahydrofolate + NADPH  (generic compartment 1)
   Genes: folD;VC_1942

3. mnxr191099, EC 6.3.4.3
   (6S)-10-formyltetrahydrofolate + ADP + phosphate <-> (6S)-5,6,7,8-tetrahydrofolate + formate + ATP  (generic compartment 1)
   Genes: fhs;VC_A0614

Genes: folD;VC_1942, fhs;VC_A0614